I49 (AGStecher/OMM12-Resource): menaquinol-13 biosynthesis
Organism: Limosilactobacillus reuteri
3 reactions and 1 gene.

reaction | equation | compartment | EC | gene rule | PMID
rxn04674_c0: rxn04674 | S-Adenosyl-L-methionine + Demethylphylloquinone => H+ + S-Adenosyl-homocysteine + Vitamin K1 | cytosol | 2.1.1.163 | QQR14565_1 | -
rxn08130_c0: S-adenosylmethione:2-demthylmenaquinole methyltransferase (menaquinone 8) | S-Adenosyl-L-methionine + 2-Demethylmenaquinol 8 => H+ + S-Adenosyl-homocysteine + Menaquinol 8 | cytosol | 2.1.1.163 | QQR14565_1 | -
rxn25456_c0: RXN-9220 | S-Adenosyl-L-methionine + 2-[(2E,6E,10E,14E,18E)-3,7,11,15,19,23-hexamethyltetracosa-2,6,10,14,18,22-hexaen-1-yl]naphthalene-1,4-diol => H+ + S-Adenosyl-homocysteine + Menaquinol6 | cytosol | 2.1.1.163 | QQR14565_1 | -